Klebsiella_pneumoniae_subsp._pneumoniae_HS11286_Metacyc (JunGeng/Microbiota-D3): flavin biosynthesis I (bacteria and plants)
Organism: Klebsiella pneumoniae subsp. pneumoniae HS11286
9 reactions and 8 genes.

1. GTP cyclohydrolase II (GTP-CYCLOHYDRO-II-RXN), EC 3.5.4.25
   GTP + 3 H2O → 2,5-diamino-6-(5-phospho-D-ribosylamino)pyrimidin-4(3H)-one + formate + diphosphate + 2 H+  (system)
   Genes: KPHS_21800

2. diaminohydroxyphosphoribosylaminopyrimidine deaminase (RIBOFLAVINSYNDEAM-RXN), EC 3.5.4.26
   2,5-diamino-6-(5-phospho-D-ribosylamino)pyrimidin-4(3H)-one + H+ + H2O → ammonium + 5-amino-6-(5-phospho-D-ribosylamino)uracil  (system)
   Genes: KPHS_11060

3. 5-amino-6-(5-phosphoribosylamino)uracil reductase (RIBOFLAVINSYNREDUC-RXN), EC 1.1.1.193
   5-amino-6-(5-phospho-D-ribosylamino)uracil + NADPH + H+ → 5-amino-6-(5-phospho-D-ribitylamino)uracil + NADP+  (system)
   Genes: KPHS_11060

4. 5-amino-6-(5-phospho-D-ribitylamino)uracil phosphatase (RIBOPHOSPHAT-RXN), EC 3.1.3.104
   5-amino-6-(5-phospho-D-ribitylamino)uracil + H2O → 5-amino-6-(D-ribitylamino)uracil + phosphate  (system)
   Genes: KPHS_01560 or KPHS_17100

5. 6,7-dimethyl-8-ribityllumazine synthase (LUMAZINESYN-RXN), EC 2.5.1.78
   5-amino-6-(D-ribitylamino)uracil + 1-deoxy-L-glycero-tetrulose 4-phosphate → 6,7-dimethyl-8-(1-D-ribityl)lumazine + H+ + phosphate + 2 H2O  (system)
   Genes: KPHS_11070

6. riboflavine synthetase;riboflavin synthase;riboflaving synthase (RIBOFLAVIN-SYN-RXN), EC 2.5.1.9
   2 6,7-dimethyl-8-(1-D-ribityl)lumazine + H+ → 5-amino-6-(D-ribitylamino)uracil + riboflavin  (system)
   Genes: KPHS_29810

7. riboflavin kinase (RIBOFLAVINKIN-RXN), EC 2.7.1.26
   ATP + riboflavin → ADP + FMN + H+  (system)
   Genes: KPHS_07300

8. FAD synthetase;FMN adenylyltransferase (FADSYN-RXN), EC 2.7.7.2
   ATP + FMN + H+ → FAD + diphosphate  (system)
   Genes: KPHS_07300

9. 3,4-dihydroxy-2-butanone-4-phosphate synthase;3,4-dihydroxy-2-butanone 4-phosphate synthase;3,4 dihydroxy-2-butanone-4-phosphate synthase (DIOHBUTANONEPSYN-RXN), EC 4.1.99.12
   D-ribulose 5-phosphate → 1-deoxy-L-glycero-tetrulose 4-phosphate + formate + H+  (system)
   Genes: KPHS_45810